nicotine degradation I (pyridine pathway) in an organism or community that the file does not name
Subsystem of filtered-Reactions.tbl (DriesClose/Validation-PaRMMoSaHN), a genome-scale metabolic model of an organism or community that the file does not name. It holds 3 reactions and 5 genes.

reaction | equation | compartment | EC | gene rule | PMID
rxn00657_c0: beta-alanine:2-oxoglutarate aminotransferase | 2-Oxoglutarate + beta-Alanine <=> L-Glutamate + 3-Oxopropanoate | cytosol | 2.6.1.19 | EGBHEG_00955 or EGBHEG_09505 | -
rxn01204_c0: 4-Aminobutanoate:2-oxoglutarate aminotransferase | 2-Oxoglutarate + GABA <=> L-Glutamate + 4-Oxobutanoate | cytosol | 2.6.1.19 | EGBHEG_09505 | -
rxn00509_c0: Succinate-semialdehyde:NADP+ oxidoreductase | H2O + NADP + 4-Oxobutanoate => 2 H+ + NADPH + Succinate | cytosol | 1.2.1.79 | EGBHEG_04120 or EGBHEG_26430 or EGBHEG_26450 | -